Biosynthesis of secondary metabolites - Mangrovimonas sp. YM274 (part 1 of 2)
KEGG pathway mang01110
Organism: Mangrovimonas sp. YM274 (Prokaryotes > Bacteria > Bacteroidota > Mangrovimonas)
The steps and any description are KEGG's general ones. This genome's genes are matched to them by orthology.
Class: Pathway map

Valine/isoleucine biosynthesis, pyruvate => valine / 2-oxobutanoate => isoleucine (module M00019, complete in this genome)
(1) Pyruvate <=> (S)-2-Acetolactate. (S)-2-Acetolactate + CO2 <=> 2 Pyruvate (R00226, EC 2.2.1.6). Catalysed by acetolactate synthase I/II/III large subunit: ilvB (RBH95_04040); acetolactate synthase I/III small subunit: ilvN (RBH95_04045).
(2) (S)-2-Acetolactate <=> 3-Hydroxy-3-methyl-2-oxobutanoic acid (R05071, EC 1.1.1.86). Catalysed by ketol-acid reductoisomerase: ilvC (RBH95_04050).
(3) 3-Hydroxy-3-methyl-2-oxobutanoic acid <=> (R)-2,3-Dihydroxy-3-methylbutanoate. (R)-2,3-Dihydroxy-3-methylbutanoate + NADP+ <=> 3-Hydroxy-3-methyl-2-oxobutanoic acid + NADPH + H+ (R04440, EC 1.1.1.86). Catalysed by ketol-acid reductoisomerase: ilvC.
  Alternative to steps 2-3: (S)-2-Acetolactate => (R)-2,3-Dihydroxy-3-methylbutanoate. (R)-2,3-Dihydroxy-3-methylbutanoate + NADP+ <=> (S)-2-Acetolactate + NADPH + H+ (R04439, EC 1.1.1.86). Catalysed by ketol-acid reductoisomerase: ilvC.
(4) (R)-2,3-Dihydroxy-3-methylbutanoate <=> 3-Methyl-2-oxobutanoic acid. (R)-2,3-Dihydroxy-3-methylbutanoate <=> 3-Methyl-2-oxobutanoic acid + H2O (R04441, EC 4.2.1.9). Catalysed by dihydroxy-acid dehydratase: ilvD (RBH95_04035).
(5) 3-Methyl-2-oxobutanoic acid <=> L-Valine. L-Valine + 2-Oxoglutarate <=> 3-Methyl-2-oxobutanoic acid + L-Glutamate (R01214, EC 2.6.1.42). Catalysed by branched-chain amino acid aminotransferase: RBH95_04420, RBH95_06995, RBH95_12130.
(6) New starting compound: 2-Oxobutanoate <=> (S)-2-Aceto-2-hydroxybutanoate. Pyruvate + 2-Oxobutanoate <=> (S)-2-Aceto-2-hydroxybutanoate + CO2 (R08648, EC 2.2.1.6). Catalysed by acetolactate synthase I/II/III large subunit: ilvB; acetolactate synthase I/III small subunit: ilvN.
(7) (S)-2-Aceto-2-hydroxybutanoate <=> (R)-3-Hydroxy-3-methyl-2-oxopentanoate (R05069, EC 1.1.1.86). Catalysed by ketol-acid reductoisomerase: ilvC.
(8) (R)-3-Hydroxy-3-methyl-2-oxopentanoate <=> (R)-2,3-Dihydroxy-3-methylpentanoate. (R)-2,3-Dihydroxy-3-methylpentanoate + NADP+ <=> (R)-3-Hydroxy-3-methyl-2-oxopentanoate + NADPH + H+ (R05068, EC 1.1.1.86). Catalysed by ketol-acid reductoisomerase: ilvC.
(9) (R)-2,3-Dihydroxy-3-methylpentanoate <=> (S)-3-Methyl-2-oxopentanoic acid. (R)-2,3-Dihydroxy-3-methylpentanoate <=> (S)-3-Methyl-2-oxopentanoic acid + H2O (R05070, EC 4.2.1.9). Catalysed by dihydroxy-acid dehydratase: ilvD.
(10) (S)-3-Methyl-2-oxopentanoic acid <=> L-Isoleucine. L-Isoleucine + 2-Oxoglutarate <=> (S)-3-Methyl-2-oxopentanoic acid + L-Glutamate (R02199, EC 2.6.1.42). Catalysed by branched-chain amino acid aminotransferase: RBH95_04420, RBH95_06995, RBH95_12130.

Histidine biosynthesis, PRPP => histidine (module M00026, complete in this genome)
(1) 5-Phospho-alpha-D-ribose 1-diphosphate <=> 1-(5-Phospho-D-ribosyl)-ATP. 1-(5-Phospho-D-ribosyl)-ATP + Diphosphate <=> ATP + 5-Phospho-alpha-D-ribose 1-diphosphate (R01071, EC 2.4.2.17). Catalysed by ATP phosphoribosyltransferase: hisG (RBH95_09065).
(2) 1-(5-Phospho-D-ribosyl)-ATP <=> Phosphoribosyl-AMP. 1-(5-Phospho-D-ribosyl)-ATP + H2O <=> Phosphoribosyl-AMP + Diphosphate (R04035, EC 3.6.1.31). Catalysed by phosphoribosyl-AMP cyclohydrolase / phosphoribosyl-ATP pyrophosphohydrolase: hisIE (RBH95_09100).
(3) Phosphoribosyl-AMP <=> 5-(5-Phospho-D-ribosylaminoformimino)-1-(5-phosphoribosyl)-imidazole-4-carboxamide. Phosphoribosyl-AMP + H2O <=> 5-(5-Phospho-D-ribosylaminoformimino)-1-(5-phosphoribosyl)-imidazole-4-carboxamide (R04037, EC 3.5.4.19). Catalysed by phosphoribosyl-AMP cyclohydrolase / phosphoribosyl-ATP pyrophosphohydrolase: hisIE.
(4) 5-(5-Phospho-D-ribosylaminoformimino)-1-(5-phosphoribosyl)-imidazole-4-carboxamide <=> N-(5'-Phospho-D-1'-ribulosylformimino)-5-amino-1-(5''-phospho-D-ribosyl)-4-imidazolecarboxamide (R04640, EC 5.3.1.16). Catalysed by phosphoribosylformimino-5-aminoimidazole carboxamide ribotide isomerase: hisA (RBH95_09090).
(5) N-(5'-Phospho-D-1'-ribulosylformimino)-5-amino-1-(5''-phospho-D-ribosyl)-4-imidazolecarboxamide <=> D-erythro-1-(Imidazol-4-yl)glycerol 3-phosphate. N-(5'-Phospho-D-1'-ribulosylformimino)-5-amino-1-(5''-phospho-D-ribosyl)-4-imidazolecarboxamide + L-Glutamine <=> D-erythro-1-(Imidazol-4-yl)glycerol 3-phosphate + 1-(5'-Phosphoribosyl)-5-amino-4-imidazolecarboxamide + L-Glutamate (R04558, EC 4.3.2.10). Catalysed by imidazole glycerol-phosphate synthase subunit HisF: hisF (RBH95_09095); imidazole glycerol-phosphate synthase subunit HisH: hisH (RBH95_09085).
(6) D-erythro-1-(Imidazol-4-yl)glycerol 3-phosphate <=> 3-(Imidazol-4-yl)-2-oxopropyl phosphate. D-erythro-1-(Imidazol-4-yl)glycerol 3-phosphate <=> 3-(Imidazol-4-yl)-2-oxopropyl phosphate + H2O (R03457, EC 4.2.1.19). Catalysed by imidazoleglycerol-phosphate dehydratase / histidinol-phosphatase: hisB (RBH95_09080).
(7) 3-(Imidazol-4-yl)-2-oxopropyl phosphate <=> L-Histidinol phosphate. L-Histidinol phosphate + 2-Oxoglutarate <=> 3-(Imidazol-4-yl)-2-oxopropyl phosphate + L-Glutamate (R03243, EC 2.6.1.9). Catalysed by histidinol-phosphate aminotransferase: hisC (RBH95_09075).
(8) L-Histidinol phosphate <=> L-Histidinol. L-Histidinol phosphate + H2O <=> L-Histidinol + Orthophosphate (R03013, EC 3.1.3.15). Catalysed by imidazoleglycerol-phosphate dehydratase / histidinol-phosphatase: hisB.
(9) L-Histidinol <=> L-Histidinal. L-Histidinol + NAD+ <=> L-Histidinal + NADH + H+ (R03012, EC 1.1.1.23). Catalysed by histidinol dehydrogenase: hisD (RBH95_09070).
(10) L-Histidinal <=> L-Histidine. L-Histidinal + H2O + NAD+ <=> L-Histidine + NADH + H+ (R01163, EC 1.1.1.23). Catalysed by histidinol dehydrogenase: hisD.

Heme biosynthesis, plants and bacteria, glutamate => heme (module M00121, complete in this genome)
(1) L-Glutamate <=> L-Glutamyl-tRNA(Glu). tRNA(Glu) + L-Glutamate + ATP <=> L-Glutamyl-tRNA(Glu) + Diphosphate + AMP (R05578, EC 6.1.1.17). Catalysed by glutamyl-tRNA synthetase: gltX (RBH95_00970).
(2) L-Glutamyl-tRNA(Glu) <=> (S)-4-Amino-5-oxopentanoate. L-Glutamyl-tRNA(Glu) + NADPH + H+ <=> (S)-4-Amino-5-oxopentanoate + tRNA(Glu) + NADP+ (R04109, EC 1.2.1.70). Catalysed by glutamyl-tRNA reductase: hemA (RBH95_00465).
(3) (S)-4-Amino-5-oxopentanoate <=> 5-Aminolevulinate. 5-Aminolevulinate <=> (S)-4-Amino-5-oxopentanoate (R02272, EC 5.4.3.8). Catalysed by glutamate-1-semialdehyde 2,1-aminomutase: hemL (RBH95_04460).
(4) 5-Aminolevulinate <=> Porphobilinogen. 2 5-Aminolevulinate <=> Porphobilinogen + 2 H2O (R00036, EC 4.2.1.24). Catalysed by porphobilinogen synthase: hemB (RBH95_00500).
(5) Porphobilinogen <=> Hydroxymethylbilane. 4 Porphobilinogen + H2O <=> Hydroxymethylbilane + 4 Ammonia (R00084, EC 2.5.1.61). Catalysed by hydroxymethylbilane synthase: hemC (RBH95_00470).
(6) Hydroxymethylbilane <=> Uroporphyrinogen III. Hydroxymethylbilane <=> Uroporphyrinogen III + H2O (R03165, EC 4.2.1.75). Catalysed by uroporphyrinogen-III synthase: RBH95_02890.
(7) Uroporphyrinogen III <=> Coproporphyrinogen III. Uroporphyrinogen III <=> Coproporphyrinogen III + 4 CO2 (R03197, EC 4.1.1.37). Catalysed by uroporphyrinogen decarboxylase: hemE (RBH95_00475).
(8) Coproporphyrinogen III <=> Protoporphyrinogen IX. Coproporphyrinogen III + Oxygen <=> Protoporphyrinogen IX + 2 CO2 + 2 H2O (R03220, EC 1.3.3.3). Catalysed by coproporphyrinogen III oxidase: hemF (RBH95_00490). Alternatively: Coproporphyrinogen III + 2 S-Adenosyl-L-methionine <=> Protoporphyrinogen IX + 2 CO2 + 2 L-Methionine + 2 5'-Deoxyadenosine (R06895, EC 1.3.98.3). Catalysed by oxygen-independent coproporphyrinogen III oxidase: hemN (RBH95_13140).
(9) Protoporphyrinogen IX => Protoporphyrin. Protoporphyrinogen IX + 3 Acceptor <=> Protoporphyrin + 3 Reduced acceptor (R12605, EC 1.3.99.-). Catalysed by protoporphyrinogen IX oxidase: RBH95_00440.
(10) Protoporphyrin <=> Heme. Protoporphyrin + Fe2+ <=> Heme + 2 H+ (R00310, EC 4.98.1.1). Catalysed by protoporphyrin/coproporphyrin ferrochelatase: hemH (RBH95_00450).

Lysine biosynthesis, DAP aminotransferase pathway, aspartate => lysine (module M00527, complete in this genome)
(1) L-Aspartate <=> 4-Phospho-L-aspartate. ATP + L-Aspartate <=> ADP + 4-Phospho-L-aspartate (R00480, EC 2.7.2.4). Catalysed by aspartate kinase: RBH95_00130, RBH95_16370; bifunctional aspartokinase / homoserine dehydrogenase 1: thrA (RBH95_04140), thrA (RBH95_09705).
(2) 4-Phospho-L-aspartate <=> L-Aspartate 4-semialdehyde. L-Aspartate 4-semialdehyde + Orthophosphate + NADP+ <=> 4-Phospho-L-aspartate + NADPH + H+ (R02291, EC 1.2.1.11). Catalysed by aspartate-semialdehyde dehydrogenase: RBH95_01710.
(3) L-Aspartate 4-semialdehyde <=> (2S,4S)-4-Hydroxy-2,3,4,5-tetrahydrodipicolinate. L-Aspartate 4-semialdehyde + Pyruvate <=> (2S,4S)-4-Hydroxy-2,3,4,5-tetrahydrodipicolinate + H2O (R10147, EC 4.3.3.7). Catalysed by 4-hydroxy-tetrahydrodipicolinate synthase: dapA (RBH95_10690).
(4) (2S,4S)-4-Hydroxy-2,3,4,5-tetrahydrodipicolinate <=> 2,3,4,5-Tetrahydrodipicolinate. 2,3,4,5-Tetrahydrodipicolinate + NAD+ + H2O <=> (2S,4S)-4-Hydroxy-2,3,4,5-tetrahydrodipicolinate + NADH + H+ (R04198, EC 1.17.1.8). Catalysed by 4-hydroxy-tetrahydrodipicolinate reductase: dapB (RBH95_11645). Alternatively: 2,3,4,5-Tetrahydrodipicolinate + NADP+ + H2O <=> (2S,4S)-4-Hydroxy-2,3,4,5-tetrahydrodipicolinate + NADPH + H+ (R04199, EC 1.17.1.8). Catalysed by 4-hydroxy-tetrahydrodipicolinate reductase: dapB.
(5) 2,3,4,5-Tetrahydrodipicolinate <=> LL-2,6-Diaminoheptanedioate. LL-2,6-Diaminoheptanedioate + 2-Oxoglutarate <=> 2,3,4,5-Tetrahydrodipicolinate + L-Glutamate + H2O (R07613, EC 2.6.1.83). Catalysed by LL-diaminopimelate aminotransferase: RBH95_04220.
(6) LL-2,6-Diaminoheptanedioate <=> meso-2,6-Diaminoheptanedioate (R02735, EC 5.1.1.7). Catalysed by diaminopimelate epimerase: dapF (RBH95_10805).
(7) meso-2,6-Diaminoheptanedioate <=> L-Lysine. meso-2,6-Diaminoheptanedioate <=> L-Lysine + CO2 (R00451, EC 4.1.1.20). Catalysed by diaminopimelate decarboxylase: lysA (RBH95_11980).

Tryptophan biosynthesis, chorismate => tryptophan (module M00023, complete in this genome)
(1) Chorismate <=> Anthranilate. Chorismate + Ammonia <=> Anthranilate + Pyruvate + H2O (R00985, EC 4.1.3.27). Catalysed by anthranilate synthase component I: RBH95_13090; anthranilate synthase component II: RBH95_13085. Alternatively: Chorismate + L-Glutamine <=> Anthranilate + Pyruvate + L-Glutamate (R00986, EC 4.1.3.27). Catalysed by anthranilate synthase component I: RBH95_13090; anthranilate synthase component II: RBH95_13085.
(2) Anthranilate <=> N-(5-Phospho-D-ribosyl)anthranilate. N-(5-Phospho-D-ribosyl)anthranilate + Diphosphate <=> Anthranilate + 5-Phospho-alpha-D-ribose 1-diphosphate (R01073, EC 2.4.2.18). Catalysed by anthranilate phosphoribosyltransferase: trpD (RBH95_13080).
(3) N-(5-Phospho-D-ribosyl)anthranilate <=> 1-(2-Carboxyphenylamino)-1-deoxy-D-ribulose 5-phosphate (R03509, EC 5.3.1.24). Catalysed by phosphoribosylanthranilate isomerase: RBH95_13070.
(4) 1-(2-Carboxyphenylamino)-1-deoxy-D-ribulose 5-phosphate <=> Indoleglycerol phosphate. 1-(2-Carboxyphenylamino)-1-deoxy-D-ribulose 5-phosphate <=> Indoleglycerol phosphate + CO2 + H2O (R03508, EC 4.1.1.48). Catalysed by indole-3-glycerol phosphate synthase: trpC (RBH95_13075).
(5) Indoleglycerol phosphate <=> L-Tryptophan. L-Serine + Indoleglycerol phosphate <=> L-Tryptophan + D-Glyceraldehyde 3-phosphate + H2O (R02722, EC 4.2.1.20). Catalysed by tryptophan synthase alpha chain: trpA (RBH95_13060); tryptophan synthase beta chain: trpB (RBH95_13065).

Threonine biosynthesis, aspartate => homoserine => threonine (module M00018, complete in this genome)
(1) L-Aspartate <=> 4-Phospho-L-aspartate. Reaction R00480 (RBH95_00130, RBH95_16370, thrA), as in step 1 of module M00527.
(2) 4-Phospho-L-aspartate <=> L-Aspartate 4-semialdehyde. Reaction R02291 (RBH95_01710), as in step 2 of module M00527.
(3) L-Aspartate 4-semialdehyde <=> L-Homoserine. L-Homoserine + NAD+ <=> L-Aspartate 4-semialdehyde + NADH + H+ (R01773, EC 1.1.1.3). Catalysed by bifunctional aspartokinase / homoserine dehydrogenase 1: thrA. Alternatively: L-Homoserine + NADP+ <=> L-Aspartate 4-semialdehyde + NADPH + H+ (R01775, EC 1.1.1.3). Catalysed by bifunctional aspartokinase / homoserine dehydrogenase 1: thrA.
(4) L-Homoserine <=> O-Phospho-L-homoserine. ATP + L-Homoserine <=> ADP + O-Phospho-L-homoserine (R01771, EC 2.7.1.39). Catalysed by homoserine kinase: RBH95_09715.
(5) O-Phospho-L-homoserine <=> L-Threonine. O-Phospho-L-homoserine + H2O <=> L-Threonine + Orthophosphate (R01466, EC 4.2.3.1). Catalysed by threonine synthase: thrC (RBH95_09720).

Leucine biosynthesis, 2-oxoisovalerate => 2-oxoisocaproate (module M00432, complete in this genome)
(1) 3-Methyl-2-oxobutanoic acid + Acetyl-CoA <=> alpha-Isopropylmalate. alpha-Isopropylmalate + CoA <=> Acetyl-CoA + 3-Methyl-2-oxobutanoic acid + H2O (R01213, EC 2.3.3.13). Catalysed by 2-isopropylmalate synthase: RBH95_04130.
(2) alpha-Isopropylmalate <=> (2R,3S)-3-Isopropylmalate. alpha-Isopropylmalate <=> 2-Isopropylmaleate + H2O (R03968, EC 4.2.1.33). Catalysed by 3-isopropylmalate/(R)-2-methylmalate dehydratase large subunit: leuC (RBH95_04125); 3-isopropylmalate/(R)-2-methylmalate dehydratase small subunit: leuD (RBH95_04120). Then: (2R,3S)-3-Isopropylmalate <=> 2-Isopropylmaleate + H2O (R04001, EC 4.2.1.33). Catalysed by 3-isopropylmalate/(R)-2-methylmalate dehydratase large subunit: leuC; 3-isopropylmalate/(R)-2-methylmalate dehydratase small subunit: leuD.
(3) (2R,3S)-3-Isopropylmalate => 4-Methyl-2-oxopentanoate. (2R,3S)-3-Isopropylmalate + NAD+ <=> (2S)-2-Isopropyl-3-oxosuccinate + NADH + H+ (R04426, EC 1.1.1.85). Catalysed by 3-isopropylmalate dehydrogenase: leuB (RBH95_04115). Then: 4-Methyl-2-oxopentanoate + CO2 <=> (2S)-2-Isopropyl-3-oxosuccinate (R01652). Non-enzymatic.

dTDP-L-Rha biosynthesis, Glc-1P => dTDP-L-Rha (module M00793, complete in this genome)
(1) D-Glucose 1-phosphate <=> dTDP-glucose. dTTP + D-Glucose 1-phosphate <=> Diphosphate + dTDP-glucose (R02328, EC 2.7.7.24). Catalysed by glucose-1-phosphate thymidylyltransferase: RBH95_00640, rfbA (RBH95_00880).
(2) dTDP-glucose <=> dTDP-4-oxo-6-deoxy-D-glucose. dTDP-glucose <=> dTDP-4-oxo-6-deoxy-D-glucose + H2O (R06513, EC 4.2.1.46). Catalysed by dTDP-glucose 4,6-dehydratase: rfbB (RBH95_00885).
(3) dTDP-4-oxo-6-deoxy-D-glucose <=> dTDP-4-dehydro-beta-L-rhamnose (R06514, EC 5.1.3.13). Catalysed by dTDP-4-dehydrorhamnose 3,5-epimerase: rfbC (RBH95_00875).
(4) dTDP-4-dehydro-beta-L-rhamnose <=> dTDP-L-rhamnose. dTDP-L-rhamnose + NADP+ <=> dTDP-4-dehydro-beta-L-rhamnose + NADPH + H+ (R02777, EC 1.1.1.133). Catalysed by dTDP-4-dehydrorhamnose reductase: rfbD (RBH95_00870).

C10-C20 isoprenoid biosynthesis, bacteria (module M00364, complete in this genome)
(1) Dimethylallyl diphosphate + Isopentenyl diphosphate <=> Geranyl diphosphate. Dimethylallyl diphosphate + Isopentenyl diphosphate <=> Diphosphate + Geranyl diphosphate (R01658, EC 2.5.1.1). Catalysed by geranylgeranyl diphosphate synthase, type II: RBH95_16030.
(2) Geranyl diphosphate + Isopentenyl diphosphate <=> trans,trans-Farnesyl diphosphate. Geranyl diphosphate + Isopentenyl diphosphate <=> Diphosphate + trans,trans-Farnesyl diphosphate (R02003, EC 2.5.1.10). Catalysed by geranylgeranyl diphosphate synthase, type II: RBH95_16030.
(3) trans,trans-Farnesyl diphosphate + Isopentenyl diphosphate <=> Geranylgeranyl diphosphate. trans,trans-Farnesyl diphosphate + Isopentenyl diphosphate <=> Diphosphate + Geranylgeranyl diphosphate (R02061, EC 2.5.1.29). Catalysed by geranylgeranyl diphosphate synthase, type II: RBH95_16030.

Riboflavin biosynthesis, plants and bacteria, GTP => riboflavin/FMN/FAD (module M00125, partly present)
(1) GTP <=> 2,5-Diamino-6-(5-phospho-D-ribosylamino)pyrimidin-4(3H)-one. GTP + 4 H2O <=> Formate + 2,5-Diamino-6-(5-phospho-D-ribosylamino)pyrimidin-4(3H)-one + 2 Orthophosphate (R00425, EC 3.5.4.25). Catalysed by 3,4-dihydroxy 2-butanone 4-phosphate synthase / GTP cyclohydrolase II: ribB (RBH95_07545).
(2) 2,5-Diamino-6-(5-phospho-D-ribosylamino)pyrimidin-4(3H)-one <=> 5-Amino-6-(5'-phosphoribosylamino)uracil. 2,5-Diamino-6-(5-phospho-D-ribosylamino)pyrimidin-4(3H)-one + H2O <=> 5-Amino-6-(5'-phosphoribosylamino)uracil + Ammonia (R03459, EC 3.5.4.26). Catalysed by diaminohydroxyphosphoribosylaminopyrimidine deaminase / 5-amino-6-(5-phosphoribosylamino)uracil reductase: ribD (RBH95_10740).
(3) 5-Amino-6-(5'-phosphoribosylamino)uracil <=> 5-Amino-6-(5'-phospho-D-ribitylamino)uracil. 5-Amino-6-(5'-phospho-D-ribitylamino)uracil + NADP+ <=> 5-Amino-6-(5'-phosphoribosylamino)uracil + NADPH + H+ (R03458, EC 1.1.1.193). Catalysed by diaminohydroxyphosphoribosylaminopyrimidine deaminase / 5-amino-6-(5-phosphoribosylamino)uracil reductase: ribD.
(4) 5-Amino-6-(5'-phospho-D-ribitylamino)uracil <=> 5-Amino-6-(1-D-ribitylamino)uracil. Reaction R07280. No gene is listed for this step.
(5) New starting compound: D-Ribulose 5-phosphate <=> L-3,4-Dihydroxybutan-2-one 4-phosphate. D-Ribulose 5-phosphate <=> L-3,4-Dihydroxybutan-2-one 4-phosphate + Formate (R07281, EC 4.1.99.12). Catalysed by 3,4-dihydroxy 2-butanone 4-phosphate synthase / GTP cyclohydrolase II: ribB.
(6) 5-Amino-6-(1-D-ribitylamino)uracil + L-3,4-Dihydroxybutan-2-one 4-phosphate <=> 6,7-Dimethyl-8-(D-ribityl)lumazine. 5-Amino-6-(1-D-ribitylamino)uracil + L-3,4-Dihydroxybutan-2-one 4-phosphate <=> 6,7-Dimethyl-8-(D-ribityl)lumazine + 2 H2O + Orthophosphate (R04457, EC 2.5.1.78). Catalysed by 6,7-dimethyl-8-ribityllumazine synthase: ribH (RBH95_11690).
(7) 6,7-Dimethyl-8-(D-ribityl)lumazine <=> Riboflavin. 2 6,7-Dimethyl-8-(D-ribityl)lumazine <=> Riboflavin + 5-Amino-6-(1-D-ribitylamino)uracil (R00066, EC 2.5.1.9). Catalysed by riboflavin synthase: RBH95_01645.
(8) Riboflavin <=> FMN. ATP + Riboflavin <=> ADP + FMN (R00549, EC 2.7.1.26). Catalysed by riboflavin kinase / FMN adenylyltransferase: RBH95_16310.
(9) FMN <=> FAD. ATP + FMN <=> Diphosphate + FAD (R00161, EC 2.7.7.2). Catalysed by riboflavin kinase / FMN adenylyltransferase: RBH95_16310.

Menaquinone biosynthesis, chorismate (+ polyprenyl-PP) => menaquinol (module M00116, partly present)
(1) Chorismate <=> Isochorismate (R01717, EC 5.4.4.2). Catalysed by isochorismate synthase: RBH95_10255.
(2) Isochorismate <=> 2-Succinyl-5-enolpyruvyl-6-hydroxy-3-cyclohexene-1-carboxylate. Isochorismate + 2-Oxoglutarate <=> 2-Succinyl-5-enolpyruvyl-6-hydroxy-3-cyclohexene-1-carboxylate + CO2 (R08165, EC 2.2.1.9). Catalysed by 2-succinyl-5-enolpyruvyl-6-hydroxy-3-cyclohexene-1-carboxylate synthase: menD (RBH95_10250).
(3) 2-Succinyl-5-enolpyruvyl-6-hydroxy-3-cyclohexene-1-carboxylate <=> (1R,6R)-6-Hydroxy-2-succinylcyclohexa-2,4-diene-1-carboxylate. Reaction R08166. No gene is listed for this step.
(4) (1R,6R)-6-Hydroxy-2-succinylcyclohexa-2,4-diene-1-carboxylate <=> 2-Succinylbenzoate. Reaction R04031. No gene is listed for this step.
(5) 2-Succinylbenzoate <=> 2-Succinylbenzoyl-CoA. ATP + 2-Succinylbenzoate + CoA <=> AMP + Diphosphate + 2-Succinylbenzoyl-CoA (R04030, EC 6.2.1.26). Catalysed by o-succinylbenzoate---CoA ligase: RBH95_10185.
(6) 2-Succinylbenzoyl-CoA <=> 1,4-Dihydroxy-2-naphthoyl-CoA. 2-Succinylbenzoyl-CoA <=> 1,4-Dihydroxy-2-naphthoyl-CoA + H2O (R07263, EC 4.1.3.36). Catalysed by naphthoate synthase: RBH95_10230.
(7) 1,4-Dihydroxy-2-naphthoyl-CoA <=> 1,4-Dihydroxy-2-naphthoate. 1,4-Dihydroxy-2-naphthoyl-CoA + H2O <=> 1,4-Dihydroxy-2-naphthoate + CoA (R07262, EC 3.1.2.28). Catalysed by 1,4-dihydroxy-2-naphthoyl-CoA hydrolase: RBH95_10260.
(8) 1,4-Dihydroxy-2-naphthoate + all-trans-Polyprenyl diphosphate <=> Demethylmenaquinol. all-trans-Polyprenyl diphosphate + 1,4-Dihydroxy-2-naphthoate <=> Demethylmenaquinol + Diphosphate + CO2 (R10757, EC 2.5.1.74). Catalysed by 1,4-dihydroxy-2-naphthoate polyprenyltransferase: menA (RBH95_10225).
(9) Demethylmenaquinol <=> Menaquinol. Demethylmenaquinol + S-Adenosyl-L-methionine <=> Menaquinol + S-Adenosyl-L-homocysteine (R09736, EC 2.1.1.163). Catalysed by demethylmenaquinone methyltransferase / 2-methoxy-6-polyprenyl-1,4-benzoquinol methylase: ubiE (RBH95_14830).

Shikimate pathway, phosphoenolpyruvate + erythrose-4P => chorismate (module M00022, partly present)
(1) Phosphoenolpyruvate + D-Erythrose 4-phosphate <=> 2-Dehydro-3-deoxy-D-arabino-heptonate 7-phosphate. Reaction R01826. No gene is listed for this step.
(2) 2-Dehydro-3-deoxy-D-arabino-heptonate 7-phosphate <=> 3-Dehydroquinate. 2-Dehydro-3-deoxy-D-arabino-heptonate 7-phosphate <=> 3-Dehydroquinate + Orthophosphate (R03083, EC 4.2.3.4). Catalysed by 3-dehydroquinate synthase: aroB (RBH95_08860).
(3) 3-Dehydroquinate <=> 3-Dehydroshikimate. 3-Dehydroquinate <=> 3-Dehydroshikimate + H2O (R03084, EC 4.2.1.10). Catalysed by 3-dehydroquinate dehydratase II: aroQ (RBH95_08400).
(4) 3-Dehydroshikimate <=> Shikimate. Reaction R02413. No gene is listed for this step.
(5) Shikimate <=> Shikimate 3-phosphate. ATP + Shikimate <=> ADP + Shikimate 3-phosphate (R02412, EC 2.7.1.71). Catalysed by shikimate kinase: RBH95_06590.
(6) Shikimate 3-phosphate <=> 5-O-(1-Carboxyvinyl)-3-phosphoshikimate. Phosphoenolpyruvate + Shikimate 3-phosphate <=> Orthophosphate + 5-O-(1-Carboxyvinyl)-3-phosphoshikimate (R03460, EC 2.5.1.19). Catalysed by 3-phosphoshikimate 1-carboxyvinyltransferase: RBH95_04270.
(7) 5-O-(1-Carboxyvinyl)-3-phosphoshikimate <=> Chorismate. 5-O-(1-Carboxyvinyl)-3-phosphoshikimate <=> Chorismate + Orthophosphate (R01714, EC 4.2.3.5). Catalysed by chorismate synthase: aroC (RBH95_09470).

Glyoxylate cycle (module M00012, partly present)
(1) Acetyl-CoA + Oxaloacetate <=> Citrate. Citrate + CoA <=> Acetyl-CoA + H2O + Oxaloacetate (R00351, EC 2.3.3.1). Catalysed by citrate synthase: RBH95_12580.
(2) Citrate <=> cis-Aconitate. Citrate <=> cis-Aconitate + H2O (R01325, EC 4.2.1.3). Catalysed by aconitate hydratase: RBH95_06565; aconitate hydratase 2 / 2-methylisocitrate dehydratase: RBH95_06560.
(3) cis-Aconitate <=> Isocitrate. Isocitrate <=> cis-Aconitate + H2O (R01900, EC 4.2.1.3). Catalysed by aconitate hydratase: RBH95_06565; aconitate hydratase 2 / 2-methylisocitrate dehydratase: RBH95_06560.
(4) Isocitrate <=> Glyoxylate. Reaction R00479. No gene is listed for this step.
(5) Acetyl-CoA + Glyoxylate => (S)-Malate. Reaction R00472 or R00473 then R10612. No gene is listed for this step.
(6) (S)-Malate <=> Oxaloacetate. (S)-Malate + NAD+ <=> Oxaloacetate + NADH + H+ (R00342, EC 1.1.1.37). Catalysed by malate dehydrogenase: mdh (RBH95_12420).

Pantothenate biosynthesis, valine/L-aspartate => pantothenate (module M00119, partly present)
(1) L-Valine <=> 3-Methyl-2-oxobutanoic acid. Reaction R01214 (RBH95_04420, RBH95_06995, RBH95_12130), as in step 5 of module M00019.
(2) 3-Methyl-2-oxobutanoic acid <=> 2-Dehydropantoate. 5,10-Methylenetetrahydrofolate + 3-Methyl-2-oxobutanoic acid + H2O <=> Tetrahydrofolate + 2-Dehydropantoate (R01226, EC 2.1.2.11). Catalysed by 3-methyl-2-oxobutanoate hydroxymethyltransferase: panB (RBH95_10310).
(3) 2-Dehydropantoate <=> (R)-Pantoate. Reaction R02472. No gene is listed for this step.
(4) New starting compound: L-Aspartate <=> beta-Alanine. L-Aspartate <=> beta-Alanine + CO2 (R00489, EC 4.1.1.11). Catalysed by aspartate 1-decarboxylase: RBH95_02455.
(5) (R)-Pantoate + beta-Alanine <=> Pantothenate. ATP + (R)-Pantoate + beta-Alanine <=> AMP + Diphosphate + Pantothenate (R02473, EC 6.3.2.1). Catalysed by pantoate--beta-alanine ligase: panC (RBH95_02450).

C5 isoprenoid biosynthesis, mevalonate pathway (module M00095, partly present)
(1) Acetyl-CoA <=> Acetoacetyl-CoA. 2 Acetyl-CoA <=> CoA + Acetoacetyl-CoA (R00238, EC 2.3.1.16, 2.3.1.9). Catalysed by acetyl-CoA C-acetyltransferase: RBH95_09665; acetyl-CoA acyltransferase: RBH95_06070.
(2) Acetoacetyl-CoA + Acetyl-CoA <=> (S)-3-Hydroxy-3-methylglutaryl-CoA. Reaction R01978. No gene is listed for this step.
(3) (S)-3-Hydroxy-3-methylglutaryl-CoA <=> (R)-Mevalonate. Reaction R02082. No gene is listed for this step.
(4) (R)-Mevalonate <=> (R)-5-Phosphomevalonate. ATP + (R)-Mevalonate <=> ADP + (R)-5-Phosphomevalonate (R02245, EC 2.7.1.36). Catalysed by mevalonate kinase: RBH95_15475.
(5) (R)-5-Phosphomevalonate <=> (R)-5-Diphosphomevalonate. Reaction R03245. No gene is listed for this step.
(6) (R)-5-Diphosphomevalonate <=> Isopentenyl diphosphate. ATP + (R)-5-Diphosphomevalonate <=> ADP + Orthophosphate + Isopentenyl diphosphate + CO2 (R01121, EC 4.1.1.33). Catalysed by diphosphomevalonate decarboxylase: RBH95_15480.
(7) Isopentenyl diphosphate <=> Dimethylallyl diphosphate (R01123, EC 5.3.3.2). Catalysed by isopentenyl-diphosphate Delta-isomerase: idi (RBH95_05180).

Ornithine-ammonia cycle (module M00978, partly present)
(1) Ammonia <=> L-Glutamine. ATP + L-Glutamate + Ammonia <=> ADP + Orthophosphate + L-Glutamine (R00253, EC 6.3.1.2). Catalysed by glutamine synthetase: RBH95_12265, RBH95_12270.
(2) L-Glutamine <=> Carbamoyl phosphate. 2 ATP + L-Glutamine + HCO3- + H2O <=> 2 ADP + Orthophosphate + L-Glutamate + Carbamoyl phosphate (R00575, EC 6.3.5.5). Catalysed by carbamoyl-phosphate synthase large subunit: carB (RBH95_06255), RBH95_08895; carbamoyl-phosphate synthase small subunit: carA (RBH95_12595).
(3) Carbamoyl phosphate <=> L-Citrulline. Reaction R01398. No gene is listed for this step.
(4) L-Citrulline <=> N-(L-Arginino)succinate. ATP + L-Citrulline + L-Aspartate <=> AMP + Diphosphate + N-(L-Arginino)succinate (R01954, EC 6.3.4.5). Catalysed by argininosuccinate synthase: RBH95_04070.
(5) N-(L-Arginino)succinate <=> L-Arginine. N-(L-Arginino)succinate <=> Fumarate + L-Arginine (R01086, EC 4.3.2.1). Catalysed by argininosuccinate lyase: argH (RBH95_04105).
(6) L-Arginine <=> CO2 + Ammonia. Reaction R13308. No gene is listed for this step.

Phenylalanine biosynthesis, chorismate => phenylpyruvate => phenylalanine (module M00024, partly present)
(1) Chorismate <=> Prephenate (R01715, EC 5.4.99.5). Catalysed by chorismate mutase: RBH95_04230.
(2) Prephenate <=> Phenylpyruvate. Prephenate <=> Phenylpyruvate + H2O + CO2 (R01373, EC 4.2.1.51). Catalysed by prephenate dehydratase: RBH95_04215.
(3) Phenylpyruvate <=> L-Phenylalanine. L-Phenylalanine + 2-Oxoglutarate <=> Phenylpyruvate + L-Glutamate (R00694, EC 2.6.1.1, 2.6.1.9). Catalysed by aspartate aminotransferase: RBH95_14495, RBH95_14810; histidinol-phosphate aminotransferase: hisC.

Zeaxanthin biosynthesis, lycopene => beta-carotene => zeaxanthin (module M01045, partly present)
(1) Lycopene <=> gamma-Carotene. Reaction R05341. No gene is listed for this step.
(2) gamma-Carotene <=> beta-Carotene. Reaction R03824. No gene is listed for this step.
(3) beta-Carotene <=> beta-Cryptoxanthin. beta-Carotene + 2 Reduced ferredoxin + H+ + Oxygen <=> beta-Cryptoxanthin + 2 Oxidized ferredoxin + H2O (R07558, EC 1.14.15.24). Catalysed by beta-carotene 3-hydroxylase: RBH95_04840.
(4) beta-Cryptoxanthin <=> Zeaxanthin. beta-Cryptoxanthin + 2 Reduced ferredoxin + H+ + Oxygen <=> Zeaxanthin + 2 Oxidized ferredoxin + H2O (R07559, EC 1.14.15.24). Catalysed by beta-carotene 3-hydroxylase: RBH95_04840.

Further reactions
  3-Oxo-OPC8-CoA <=> OPC6-CoA. OPC6-CoA + Acetyl-CoA <=> CoA + 3-Oxo-OPC8-CoA (R07891, EC 2.3.1.16). Catalysed by acetyl-CoA acyltransferase: RBH95_06070.
  3-Oxo-OPC6-CoA <=> OPC4-CoA. OPC4-CoA + Acetyl-CoA <=> CoA + 3-Oxo-OPC6-CoA (R07895, EC 2.3.1.16). Catalysed by acetyl-CoA acyltransferase: RBH95_06070.
  3-Oxo-OPC4-CoA <=> (+)-7-Isojasmonic acid CoA. (+)-7-Isojasmonic acid CoA + Acetyl-CoA <=> CoA + 3-Oxo-OPC4-CoA (R07899, EC 2.3.1.16). Catalysed by acetyl-CoA acyltransferase: RBH95_06070.
  15-cis-Phytoene <=> all-trans-Phytofluene. 15-cis-Phytoene + Acceptor <=> all-trans-Phytofluene + Reduced acceptor (R09692, EC 1.3.99.28, 1.3.99.29, 1.3.99.31). Catalysed by phytoene desaturase: crtI (RBH95_04850).
  all-trans-Phytofluene <=> all-trans-zeta-Carotene. all-trans-Phytofluene + Acceptor <=> all-trans-zeta-Carotene + Reduced acceptor (R04787, EC 1.3.99.28, 1.3.99.29, 1.3.99.31). Catalysed by phytoene desaturase: crtI.
  all-trans-zeta-Carotene <=> all-trans-Neurosporene. all-trans-zeta-Carotene + Reduced acceptor + Oxygen <=> all-trans-Neurosporene + 2 H2O + Acceptor (R04798, EC 1.3.99.26, 1.3.99.28, 1.3.99.31). Catalysed by phytoene desaturase: crtI.
  all-trans-Neurosporene <=> Lycopene. all-trans-Neurosporene + Reduced acceptor + Oxygen <=> Lycopene + Acceptor + 2 H2O (R04800, EC 1.3.99.26, 1.3.99.31). Catalysed by phytoene desaturase: crtI.
  (S)-3-Hydroxy-3-methylglutaryl-CoA <=> (R)-Mevalonate. (R)-Mevalonate + CoA + 2 NAD+ <=> (S)-3-Hydroxy-3-methylglutaryl-CoA + 2 NADH + 2 H+ (R02081, EC 1.1.1.88). Catalysed by hydroxymethylglutaryl-CoA reductase: RBH95_15265.
  2-Phosphoglycolate <=> Glycolate. 2-Phosphoglycolate + H2O <=> Glycolate + Orthophosphate (R01334, EC 3.1.3.18). Catalysed by phosphoglycolate phosphatase: RBH95_06715.
  Glycine <=> L-Serine. 5,10-Methylenetetrahydrofolate + Glycine + H2O <=> Tetrahydrofolate + L-Serine (R00945, EC 2.1.2.1). Catalysed by glycine hydroxymethyltransferase: glyA (RBH95_10515).
  Glycine <=> Ammonia. Glycine + Tetrahydrofolate + NAD+ <=> 5,10-Methylenetetrahydrofolate + Ammonia + CO2 + NADH + H+ (R01221, EC 1.4.1.27). Catalysed by glycine cleavage system P protein (glycine dehydrogenase): gcvP (RBH95_04755); dihydrolipoyl dehydrogenase: lpdA (RBH95_08405), lpdA (RBH95_10405); glycine cleavage system T protein (aminomethyltransferase): gcvT (RBH95_09980); glycine cleavage system H protein: gcvH (RBH95_03290).
  2-Methoxy-6-all-trans-polyprenyl-1,4-benzoquinol <=> 5-Methoxy-2-methyl-3-(all-trans-polyprenyl)benzene-1,4-diol. S-Adenosyl-L-methionine + 2-Methoxy-6-all-trans-polyprenyl-1,4-benzoquinol <=> S-Adenosyl-L-homocysteine + 5-Methoxy-2-methyl-3-(all-trans-polyprenyl)benzene-1,4-diol (R09737, EC 2.1.1.201). Catalysed by demethylmenaquinone methyltransferase / 2-methoxy-6-polyprenyl-1,4-benzoquinol methylase: ubiE.
  3,4-Dihydroxy-L-phenylalanine <=> 4,5-seco-Dopa. 3,4-Dihydroxy-L-phenylalanine + Oxygen <=> 4,5-seco-Dopa (R08836, EC 1.13.11.-). Catalysed by 4,5-DOPA dioxygenase extradiol: ygiD (RBH95_07335).
  D-Fructose 6-phosphate <=> D-Mannose 6-phosphate. D-Mannose 6-phosphate <=> D-Fructose 6-phosphate (R00772, EC 5.3.1.8). Catalysed by mannose-6-phosphate isomerase: RBH95_05190.
  D-Mannose 6-phosphate <=> D-Mannose 1-phosphate (R01818, EC 5.4.2.8). Catalysed by phosphomannomutase: glmM (RBH95_07805).
  D-Mannose 1-phosphate <=> GDP-mannose. GTP + D-Mannose 1-phosphate <=> Diphosphate + GDP-mannose (R00885, EC 2.7.7.13). Catalysed by mannose-1-phosphate guanylyltransferase: RBH95_04705.
  D-Glyceraldehyde 3-phosphate + Pyruvate <=> 1-Deoxy-D-xylulose 5-phosphate. Pyruvate + D-Glyceraldehyde 3-phosphate <=> 1-Deoxy-D-xylulose 5-phosphate + CO2 (R05636, EC 2.2.1.7). Catalysed by 1-deoxy-D-xylulose-5-phosphate synthase: RBH95_16080.
  Uroporphyrinogen III <=> Precorrin 2. 2 S-Adenosyl-L-methionine + Uroporphyrinogen III <=> 2 S-Adenosyl-L-homocysteine + Precorrin 2 (R03194, EC 2.1.1.107). Catalysed by uroporphyrin-III C-methyltransferase: cobA (RBH95_04165).
  Anthraniloyl-CoA <=> 2-Methylquinolin-4-ol. Anthraniloyl-CoA + 2 Malonyl-CoA <=> 2-Methylquinolin-4-ol + 3 CO2 + 3 CoA (R12049, EC 2.3.1.-). Catalysed by acyl carrier protein: RBH95_01870, RBH95_03630, RBH95_03700.
  Indoleglycerol phosphate <=> Indole. Indoleglycerol phosphate <=> Indole + D-Glyceraldehyde 3-phosphate (R02340, EC 4.2.1.20). Catalysed by tryptophan synthase alpha chain: trpA; tryptophan synthase beta chain: trpB.
  L-Methionine <=> S-Adenosyl-L-methionine. Orthophosphate + Diphosphate + S-Adenosyl-L-methionine <=> ATP + L-Methionine + H2O (R00177, EC 2.5.1.6). Catalysed by S-adenosylmethionine synthetase: metK (RBH95_04000).
  ADP-glucose <=> Amylose. ADP-glucose + Amylose <=> ADP + Amylose (R02421, EC 2.4.1.21). Catalysed by starch synthase: RBH95_02445, RBH95_12585.
  Amylose <=> Starch (R02110, EC 2.4.1.18). Catalysed by 1,4-alpha-glucan branching enzyme: glgB (RBH95_08415).
  L-Serine <=> O-Acetyl-L-serine. L-Serine + Acetyl-CoA <=> O-Acetyl-L-serine + CoA (R00586, EC 2.3.1.30). Catalysed by serine O-acetyltransferase: epsC (RBH95_04175).
  alpha-Carotene <=> Zeinoxanthin. alpha-Carotene + 2 Reduced ferredoxin + H+ + Oxygen <=> Zeinoxanthin + 2 Oxidized ferredoxin + H2O (R07530, EC 1.14.15.24). Catalysed by beta-carotene 3-hydroxylase: RBH95_04840.
  Canthaxanthin <=> Phoenicoxanthin. Canthaxanthin + 2 Reduced ferredoxin + H+ + Oxygen <=> Phoenicoxanthin + 2 Oxidized ferredoxin + H2O (R07568, EC 1.14.15.24). Catalysed by beta-carotene 3-hydroxylase: RBH95_04840.
  Phoenicoxanthin <=> Astaxanthin. Phoenicoxanthin + 2 Reduced ferredoxin + H+ + Oxygen <=> Astaxanthin + 2 Oxidized ferredoxin + H2O (R07572, EC 1.14.15.24). Catalysed by beta-carotene 3-hydroxylase: RBH95_04840.
  L-Arogenate <=> L-Phenylalanine. L-Arogenate <=> L-Phenylalanine + H2O + CO2 (R00691, EC 4.2.1.51). Catalysed by prephenate dehydratase: RBH95_04215.
